D-Alanine metabolism in Bacillus subtilis subsp. subtilis str. 168
Subsystem of 224308.43 (emmamglass/ProbioticsAndWomensHealth), a genome-scale metabolic model of Bacillus subtilis subsp. subtilis str. 168. It holds 4 reactions and 10 genes.
The model file names no subsystems; reactions are grouped by the subsystem or pathway that their identifiers have in BiGG, VMH, KEGG or MetaCyc, so a group may be only a fragment of its pathway.
The model names genes by KEGG entries, such as rrs:RoseRS_2559. These are probably homologs, not this organism's own genes.

1. ALAR, EC 5.1.1.1
   L-Alanine <=> D-Alanine  (cytosol)
   Genes: rrs:RoseRS_2559 or bsu:BSU04640 or bsu:BSU17640 or bcy:Bcer98_1563

2. ALAALAr, EC 6.3.2.4
   ATP + 2 D-Alanine => ADP + Phosphate + H+ + Ala-Ala  (cytosol)
   Genes: emt:CPZ25_010890 or our:CEQ07_02275 or bsut:BSUB_00499

3. D-Alanine Aminotransferase, EC 2.6.1.21
   2-Oxoglutarate + D-Alanine <=> Pyruvate + D-Glutamate  (cytosol)
   Genes: bsu:BSU09670

4. D-Alanine:poly(ribitol phosphate) ligase (AMP-forming), EC 6.1.1.13
   (Ribitol phosphate)n + ATP + D-Alanine <=> O-D-Alanyl-poly(ribitol phosphate) + PPi + AMP + H+  (cytosol)
   Genes: bsu:BSU38500 or bsu:BSU38520